Male whole body metabolic reconstruction, Harvetta. (Digital-Metabolic-Twin-Centre/gpuGEM): Chondroitin synthesis (part 8 of 8)
Organism: Homo sapiens
815 reactions and 41 genes.

717. Heparin-Glucosamine 3-O-Sulfotransferase
   Phosphoadenosine phosphosulfate + "Glcn2S-Idoa-Glcn2,6Dis-Glca2S-Glcn2,6Dis-Idoa2S-Glcn2,6Dis-Glca-GlcNac-Glca-Gal-Gal-Xyl-L-Ser (Protein)" => Hydrogen Ion + "Adenosine 3',5'-diphosphate" + "Heparan Sulfate, Precursor 14"  (Golgi apparatus)
   Genes: HS3ST1 or HS3ST4 or HS3ST5
   MetaNetX MNXR104165

718. Heparin-Glucosamine 3-O-Sulfotransferase
   Phosphoadenosine phosphosulfate + "Heparan Sulfate, Precursor 14" => Hydrogen Ion + "Adenosine 3',5'-diphosphate" + "Heparan Sulfate, Precursor 15"  (Golgi apparatus)
   Genes: HS3ST2 or HS3ST4 or HS3ST5
   MetaNetX MNXR104166

719. Heparin-Glucosamine 3-O-Sulfotransferase
   Phosphoadenosine phosphosulfate + "Heparan Sulfate, Precursor 15" => Hydrogen Ion + "Adenosine 3',5'-diphosphate" + Heparan Sulfate Proteoglycan  (Golgi apparatus)
   Genes: HS3ST4 or HS3ST3A1 or HS3ST3B1 or HS3ST6
   MetaNetX MNXR104167

720. "UDP-Xylose:Protein Xylosyltransferase, Endoplasmic Reticulum"
   UDP-D-Xylose + Protein-Linked Serine Residue (Glycosaminoglycan Attachment Site) => Hydrogen Ion + Uridine 5'-diphosphate + Xyl-L-Ser (Protein)  (endoplasmic reticulum)
   Genes: XYLT1 or XYLT2
   MetaNetX MNXR105263

721. "UDP-D-Galactose:D-Xylose Galactosyltransferase, Golgi Apparatus"
   Uridine diphosphategalactose + Xyl-L-Ser (Protein) => Hydrogen Ion + Uridine 5'-diphosphate + Gal-Xyl-L-Ser (Protein)  (Golgi apparatus)
   Genes: B4GALT7
   MetaNetX MNXR100017

722. "UDP-D-Galactose:Galactosylxylose Galactosyltransferase, Golgi Apparatus", EC 2.4.1.134
   Uridine diphosphategalactose + Gal-Xyl-L-Ser (Protein) => Hydrogen Ion + Uridine 5'-diphosphate + (Gal)2-Xyl-L-Ser (Protein)  (Golgi apparatus)
   Genes: B3GALT6
   KEGG R05927; MetaNetX MNXR100016

723. "UDP-D-Glucuronate:Galactosylgalactosylxylose Glucuronosyltransferase, Golgi Apparatus"
   (Gal)2-Xyl-L-Ser (Protein) + Uridine diphosphate glucuronic acid => Hydrogen Ion + Uridine 5'-diphosphate + Chondroitin Sulfate/Heparan Sulfate Linkage Region (Glca-(Gal)2-Xyl-L-Ser (Protein))  (Golgi apparatus)
   Genes: B3GAT1 or B3GAT2 or B3GAT1 or B3GAT3
   MetaNetX MNXR100174

724. "UDPgal-Chondroitin Acetylgalactosaminyltransferase I, Golgi"
   Uridine diphosphate-N-acetylgalactosamine + Chondroitin Sulfate/Heparan Sulfate Linkage Region (Glca-(Gal)2-Xyl-L-Ser (Protein)) => Hydrogen Ion + Uridine 5'-diphosphate + Chondroitin Sulfate Precursor (GalNac-Glca-(Gal)2-Xyl-L-Ser (Protein))  (Golgi apparatus)
   Genes: CSGALNACT1 or CSGALNACT2
   MetaNetX MNXR99995

725. "Chondroitin 6-Sulfotransferase, Golgi Apparatus"
   2 Phosphoadenosine phosphosulfate + Chondroitin Sulfate Precursor (GalNac-Glca-(Gal)2-Xyl-L-Ser (Protein)) => 2 Hydrogen Ion + 2 "Adenosine 3',5'-diphosphate" + "Chondroitin Sulfate C (GalNac6S-Glca) And D (GlcNac6S-Glca2S), Precursor 1"  (Golgi apparatus)
   Genes: CHST3 or CHST7
   MetaNetX MNXR104193

726. "Chondroitin Glucuronyltransferase Ii, Golgi Apparatus"
   Uridine diphosphate glucuronic acid + "Chondroitin Sulfate C (GalNac6S-Glca) And D (GlcNac6S-Glca2S), Precursor 1" => Hydrogen Ion + Uridine 5'-diphosphate + "Chondroitin Sulfate C (GalNac6S-Glca), Precursor 2"  (Golgi apparatus)
   Genes: CHPF2 or (CHPF and CHSY1) or CHSY3
   MetaNetX MNXR100167

727. "Uridine Diphosphoacetylgalactosamine-Chondroitin Acetylgalactosaminyltransferase Ii, Golgi"
   Uridine diphosphate-N-acetylglucosamine + "Chondroitin Sulfate C (GalNac6S-Glca), Precursor 2" => Hydrogen Ion + Uridine 5'-diphosphate + "Chondroitin Sulfate C (GalNac6S-Glca), Precursor 3"  (Golgi apparatus)
   Genes: (CHPF and CHSY1) or CHSY3 or CSGALNACT2 or CSGALNACT1
   MetaNetX MNXR99998

728. "Chondroitin 6-Sulfotransferase, Golgi Apparatus"
   Phosphoadenosine phosphosulfate + "Chondroitin Sulfate C (GalNac6S-Glca), Precursor 3" => Hydrogen Ion + Chondroitin Sulfate C (GalNac6S-Glca) Proteoglycan + "Adenosine 3',5'-diphosphate"  (Golgi apparatus)
   Genes: CHST3 or CHST7
   MetaNetX MNXR104195

729. "Alpha-N-Acetylglucosaminyltransferase I, Golgi Apparatus"
   Uridine diphosphate-N-acetylglucosamine + Chondroitin Sulfate/Heparan Sulfate Linkage Region (Glca-(Gal)2-Xyl-L-Ser (Protein)) => Hydrogen Ion + Uridine 5'-diphosphate + "Heparan Sulfate, Precursor 1"  (Golgi apparatus)
   Genes: EXTL3 or EXTL2
   MetaNetX MNXR100200

730. Heparan Glucuronyltransferase Ii
   Uridine diphosphate glucuronic acid + "Heparan Sulfate, Precursor 1" => Hydrogen Ion + Uridine 5'-diphosphate + "Heparan Sulfate, Precursor 2"  (Golgi apparatus)
   Genes: (EXT1 and EXT2) or (EXT1 and EXT2)
   MetaNetX MNXR100170

731. Alpha-N-Acetylglucosaminyltransferase Ii
   Uridine diphosphate-N-acetylglucosamine + "Heparan Sulfate, Precursor 2" => Hydrogen Ion + Uridine 5'-diphosphate + GlcNac-Glca-GlcNac-Glca-Gal-Gal-Xyl-L-Ser (Protein)  (Golgi apparatus)
   Genes: (EXT1 and EXT2) or EXTL3 or (EXT1 and EXT2) or EXTL1
   MetaNetX MNXR100202

732. Heparan Glucuronyltransferase Ii
   Uridine diphosphate glucuronic acid + GlcNac-Glca-GlcNac-Glca-Gal-Gal-Xyl-L-Ser (Protein) => Hydrogen Ion + Uridine 5'-diphosphate + Glca-GlcNac-Glca-GlcNac-Glca-Gal-Gal-Xyl-L-Ser (Protein)  (Golgi apparatus)
   Genes: (EXT1 and EXT2) or (EXT1 and EXT2)
   MetaNetX MNXR100171

733. Alpha-N-Acetylglucosaminyltransferase Ii
   Uridine diphosphate-N-acetylglucosamine + Glca-GlcNac-Glca-GlcNac-Glca-Gal-Gal-Xyl-L-Ser (Protein) => Hydrogen Ion + Uridine 5'-diphosphate + (GlcNac-Glca)2-GlcNac-Glca-Gal-Gal-Xyl-L-Ser (Protein)  (Golgi apparatus)
   Genes: (EXT1 and EXT2) or EXTL3 or (EXT1 and EXT2) or EXTL1
   MetaNetX MNXR100203

734. Heparan Glucuronyltransferase Ii
   Uridine diphosphate glucuronic acid + (GlcNac-Glca)2-GlcNac-Glca-Gal-Gal-Xyl-L-Ser (Protein) => Hydrogen Ion + Uridine 5'-diphosphate + Glca-(GlcNac-Glca)2-GlcNac-Glca-Gal-Gal-Xyl-L-Ser (Protein)  (Golgi apparatus)
   Genes: (EXT1 and EXT2) or (EXT1 and EXT2)
   MetaNetX MNXR100172

735. Alpha-N-Acetylglucosaminyltransferase Ii
   Uridine diphosphate-N-acetylglucosamine + Glca-(GlcNac-Glca)2-GlcNac-Glca-Gal-Gal-Xyl-L-Ser (Protein) => Hydrogen Ion + Uridine 5'-diphosphate + (GlcNac-Glca)3-GlcNac-Glca-Gal-Gal-Xyl-L-Ser (Protein)  (Golgi apparatus)
   Genes: (EXT1 and EXT2) or EXTL3 or (EXT1 and EXT2) or EXTL1
   MetaNetX MNXR100204

736. Heparan Glucuronyltransferase Ii
   Uridine diphosphate glucuronic acid + (GlcNac-Glca)3-GlcNac-Glca-Gal-Gal-Xyl-L-Ser (Protein) => Hydrogen Ion + Uridine 5'-diphosphate + Glca-(GlcNac-Glca)3-GlcNac-Glca-Gal-Gal-Xyl-L-Ser (Protein)  (Golgi apparatus)
   Genes: (EXT1 and EXT2) or (EXT1 and EXT2)
   MetaNetX MNXR100173

737. Alpha-N-Acetylglucosaminyltransferase Ii
   Uridine diphosphate-N-acetylglucosamine + Glca-(GlcNac-Glca)3-GlcNac-Glca-Gal-Gal-Xyl-L-Ser (Protein) => Hydrogen Ion + Uridine 5'-diphosphate + (GlcNac-Glca)4-GlcNac-Glca-Gal-Gal-Xyl-L-Ser (Protein)  (Golgi apparatus)
   Genes: (EXT1 and EXT2) or EXTL3 or (EXT1 and EXT2) or EXTL1
   MetaNetX MNXR100205

738. GlcNac N-Deacetylase / N-Sulfotransferase
   4 Water + 4 Phosphoadenosine phosphosulfate + (GlcNac-Glca)4-GlcNac-Glca-Gal-Gal-Xyl-L-Ser (Protein) => 4 Hydrogen Ion + 4 Acetic acid + 4 "Adenosine 3',5'-diphosphate" + (Glcn2S-Glca)4-GlcNac-Glca-Gal-Gal-Xyl-L-Ser (Protein)  (Golgi apparatus)
   Genes: NDST4 or NDST1 or NDST3 or NDST2
   MetaNetX MNXR100194

739. Heparosan-N-Sulfate-Glucuronate 5-Epimerase
   (Glcn2S-Glca)4-GlcNac-Glca-Gal-Gal-Xyl-L-Ser (Protein) => (Glcn2S-Idoa-Glcn2S-Glca)2-GlcNac-Glca-Gal-Gal-Xyl-L-Ser (Protein)  (Golgi apparatus)
   Genes: GLCE
   MetaNetX MNXR100165

740. "Uronyl 2-Sulfotransferase, Golgi"
   2 Phosphoadenosine phosphosulfate + (Glcn2S-Idoa-Glcn2S-Glca)2-GlcNac-Glca-Gal-Gal-Xyl-L-Ser (Protein) => 2 Hydrogen Ion + 2 "Adenosine 3',5'-diphosphate" + Glcn2S-Idoa-Glcn2S-Glca2S-Glcn2S-Idoa2S-Glcn2S-Glca-GlcNac-Glca-Gal-Gal-Xyl-L-Ser (Protein)  (Golgi apparatus)
   Genes: HS2ST1
   MetaNetX MNXR104158

741. "Heparan Sulfate 6-Sulfotransferase, Golgi Apparatus"
   3 Phosphoadenosine phosphosulfate + Glcn2S-Idoa-Glcn2S-Glca2S-Glcn2S-Idoa2S-Glcn2S-Glca-GlcNac-Glca-Gal-Gal-Xyl-L-Ser (Protein) => 3 Hydrogen Ion + 3 "Adenosine 3',5'-diphosphate" + "Glcn2S-Idoa-Glcn2,6Dis-Glca2S-Glcn2,6Dis-Idoa2S-Glcn2,6Dis-Glca-GlcNac-Glca-Gal-Gal-Xyl-L-Ser (Protein)"  (Golgi apparatus)
   Genes: HS6ST3 or HS6ST1 or HS6ST2 or HS6ST2
   MetaNetX MNXR104200

742. Heparin-Glucosamine 3-O-Sulfotransferase
   Phosphoadenosine phosphosulfate + "Glcn2S-Idoa-Glcn2,6Dis-Glca2S-Glcn2,6Dis-Idoa2S-Glcn2,6Dis-Glca-GlcNac-Glca-Gal-Gal-Xyl-L-Ser (Protein)" => Hydrogen Ion + "Adenosine 3',5'-diphosphate" + "Heparan Sulfate, Precursor 14"  (Golgi apparatus)
   Genes: HS3ST1 or HS3ST4 or HS3ST5
   MetaNetX MNXR104165

743. Heparin-Glucosamine 3-O-Sulfotransferase
   Phosphoadenosine phosphosulfate + "Heparan Sulfate, Precursor 14" => Hydrogen Ion + "Adenosine 3',5'-diphosphate" + "Heparan Sulfate, Precursor 15"  (Golgi apparatus)
   Genes: HS3ST2 or HS3ST4 or HS3ST5
   MetaNetX MNXR104166

744. Heparin-Glucosamine 3-O-Sulfotransferase
   Phosphoadenosine phosphosulfate + "Heparan Sulfate, Precursor 15" => Hydrogen Ion + "Adenosine 3',5'-diphosphate" + Heparan Sulfate Proteoglycan  (Golgi apparatus)
   Genes: HS3ST4 or HS3ST3A1 or HS3ST3B1 or HS3ST6
   MetaNetX MNXR104167

745. "UDP-Xylose:Protein Xylosyltransferase, Endoplasmic Reticulum"
   UDP-D-Xylose + Protein-Linked Serine Residue (Glycosaminoglycan Attachment Site) => Hydrogen Ion + Uridine 5'-diphosphate + Xyl-L-Ser (Protein)  (endoplasmic reticulum)
   Genes: XYLT1 or XYLT2
   MetaNetX MNXR105263

746. "UDP-D-Galactose:D-Xylose Galactosyltransferase, Golgi Apparatus"
   Uridine diphosphategalactose + Xyl-L-Ser (Protein) => Hydrogen Ion + Uridine 5'-diphosphate + Gal-Xyl-L-Ser (Protein)  (Golgi apparatus)
   Genes: B4GALT7
   MetaNetX MNXR100017

747. "UDP-D-Galactose:Galactosylxylose Galactosyltransferase, Golgi Apparatus", EC 2.4.1.134
   Uridine diphosphategalactose + Gal-Xyl-L-Ser (Protein) => Hydrogen Ion + Uridine 5'-diphosphate + (Gal)2-Xyl-L-Ser (Protein)  (Golgi apparatus)
   Genes: B3GALT6
   KEGG R05927; MetaNetX MNXR100016

748. "UDP-D-Glucuronate:Galactosylgalactosylxylose Glucuronosyltransferase, Golgi Apparatus"
   (Gal)2-Xyl-L-Ser (Protein) + Uridine diphosphate glucuronic acid => Hydrogen Ion + Uridine 5'-diphosphate + Chondroitin Sulfate/Heparan Sulfate Linkage Region (Glca-(Gal)2-Xyl-L-Ser (Protein))  (Golgi apparatus)
   Genes: B3GAT1 or B3GAT2 or B3GAT1 or B3GAT3
   MetaNetX MNXR100174

749. "Alpha-N-Acetylglucosaminyltransferase I, Golgi Apparatus"
   Uridine diphosphate-N-acetylglucosamine + Chondroitin Sulfate/Heparan Sulfate Linkage Region (Glca-(Gal)2-Xyl-L-Ser (Protein)) => Hydrogen Ion + Uridine 5'-diphosphate + "Heparan Sulfate, Precursor 1"  (Golgi apparatus)
   Genes: EXTL3 or EXTL2
   MetaNetX MNXR100200

750. Heparan Glucuronyltransferase Ii
   Uridine diphosphate glucuronic acid + "Heparan Sulfate, Precursor 1" => Hydrogen Ion + Uridine 5'-diphosphate + "Heparan Sulfate, Precursor 2"  (Golgi apparatus)
   Genes: (EXT1 and EXT2) or (EXT1 and EXT2)
   MetaNetX MNXR100170

751. Alpha-N-Acetylglucosaminyltransferase Ii
   Uridine diphosphate-N-acetylglucosamine + "Heparan Sulfate, Precursor 2" => Hydrogen Ion + Uridine 5'-diphosphate + GlcNac-Glca-GlcNac-Glca-Gal-Gal-Xyl-L-Ser (Protein)  (Golgi apparatus)
   Genes: (EXT1 and EXT2) or EXTL3 or (EXT1 and EXT2) or EXTL1
   MetaNetX MNXR100202

752. Heparan Glucuronyltransferase Ii
   Uridine diphosphate glucuronic acid + GlcNac-Glca-GlcNac-Glca-Gal-Gal-Xyl-L-Ser (Protein) => Hydrogen Ion + Uridine 5'-diphosphate + Glca-GlcNac-Glca-GlcNac-Glca-Gal-Gal-Xyl-L-Ser (Protein)  (Golgi apparatus)
   Genes: (EXT1 and EXT2) or (EXT1 and EXT2)
   MetaNetX MNXR100171

753. Alpha-N-Acetylglucosaminyltransferase Ii
   Uridine diphosphate-N-acetylglucosamine + Glca-GlcNac-Glca-GlcNac-Glca-Gal-Gal-Xyl-L-Ser (Protein) => Hydrogen Ion + Uridine 5'-diphosphate + (GlcNac-Glca)2-GlcNac-Glca-Gal-Gal-Xyl-L-Ser (Protein)  (Golgi apparatus)
   Genes: (EXT1 and EXT2) or EXTL3 or (EXT1 and EXT2) or EXTL1
   MetaNetX MNXR100203

754. Heparan Glucuronyltransferase Ii
   Uridine diphosphate glucuronic acid + (GlcNac-Glca)2-GlcNac-Glca-Gal-Gal-Xyl-L-Ser (Protein) => Hydrogen Ion + Uridine 5'-diphosphate + Glca-(GlcNac-Glca)2-GlcNac-Glca-Gal-Gal-Xyl-L-Ser (Protein)  (Golgi apparatus)
   Genes: (EXT1 and EXT2) or (EXT1 and EXT2)
   MetaNetX MNXR100172

755. Alpha-N-Acetylglucosaminyltransferase Ii
   Uridine diphosphate-N-acetylglucosamine + Glca-(GlcNac-Glca)2-GlcNac-Glca-Gal-Gal-Xyl-L-Ser (Protein) => Hydrogen Ion + Uridine 5'-diphosphate + (GlcNac-Glca)3-GlcNac-Glca-Gal-Gal-Xyl-L-Ser (Protein)  (Golgi apparatus)
   Genes: (EXT1 and EXT2) or EXTL3 or (EXT1 and EXT2) or EXTL1
   MetaNetX MNXR100204

756. Heparan Glucuronyltransferase Ii
   Uridine diphosphate glucuronic acid + (GlcNac-Glca)3-GlcNac-Glca-Gal-Gal-Xyl-L-Ser (Protein) => Hydrogen Ion + Uridine 5'-diphosphate + Glca-(GlcNac-Glca)3-GlcNac-Glca-Gal-Gal-Xyl-L-Ser (Protein)  (Golgi apparatus)
   Genes: (EXT1 and EXT2) or (EXT1 and EXT2)
   MetaNetX MNXR100173

757. Alpha-N-Acetylglucosaminyltransferase Ii
   Uridine diphosphate-N-acetylglucosamine + Glca-(GlcNac-Glca)3-GlcNac-Glca-Gal-Gal-Xyl-L-Ser (Protein) => Hydrogen Ion + Uridine 5'-diphosphate + (GlcNac-Glca)4-GlcNac-Glca-Gal-Gal-Xyl-L-Ser (Protein)  (Golgi apparatus)
   Genes: (EXT1 and EXT2) or EXTL3 or (EXT1 and EXT2) or EXTL1
   MetaNetX MNXR100205

758. GlcNac N-Deacetylase / N-Sulfotransferase
   4 Water + 4 Phosphoadenosine phosphosulfate + (GlcNac-Glca)4-GlcNac-Glca-Gal-Gal-Xyl-L-Ser (Protein) => 4 Hydrogen Ion + 4 Acetic acid + 4 "Adenosine 3',5'-diphosphate" + (Glcn2S-Glca)4-GlcNac-Glca-Gal-Gal-Xyl-L-Ser (Protein)  (Golgi apparatus)
   Genes: NDST4 or NDST1 or NDST3 or NDST2
   MetaNetX MNXR100194

759. Heparosan-N-Sulfate-Glucuronate 5-Epimerase
   (Glcn2S-Glca)4-GlcNac-Glca-Gal-Gal-Xyl-L-Ser (Protein) => (Glcn2S-Idoa-Glcn2S-Glca)2-GlcNac-Glca-Gal-Gal-Xyl-L-Ser (Protein)  (Golgi apparatus)
   Genes: GLCE
   MetaNetX MNXR100165

760. "Uronyl 2-Sulfotransferase, Golgi"
   2 Phosphoadenosine phosphosulfate + (Glcn2S-Idoa-Glcn2S-Glca)2-GlcNac-Glca-Gal-Gal-Xyl-L-Ser (Protein) => 2 Hydrogen Ion + 2 "Adenosine 3',5'-diphosphate" + Glcn2S-Idoa-Glcn2S-Glca2S-Glcn2S-Idoa2S-Glcn2S-Glca-GlcNac-Glca-Gal-Gal-Xyl-L-Ser (Protein)  (Golgi apparatus)
   Genes: HS2ST1
   MetaNetX MNXR104158

761. "Heparan Sulfate 6-Sulfotransferase, Golgi Apparatus"
   3 Phosphoadenosine phosphosulfate + Glcn2S-Idoa-Glcn2S-Glca2S-Glcn2S-Idoa2S-Glcn2S-Glca-GlcNac-Glca-Gal-Gal-Xyl-L-Ser (Protein) => 3 Hydrogen Ion + 3 "Adenosine 3',5'-diphosphate" + "Glcn2S-Idoa-Glcn2,6Dis-Glca2S-Glcn2,6Dis-Idoa2S-Glcn2,6Dis-Glca-GlcNac-Glca-Gal-Gal-Xyl-L-Ser (Protein)"  (Golgi apparatus)
   Genes: HS6ST3 or HS6ST1 or HS6ST2 or HS6ST2
   MetaNetX MNXR104200

762. Heparin-Glucosamine 3-O-Sulfotransferase
   Phosphoadenosine phosphosulfate + "Glcn2S-Idoa-Glcn2,6Dis-Glca2S-Glcn2,6Dis-Idoa2S-Glcn2,6Dis-Glca-GlcNac-Glca-Gal-Gal-Xyl-L-Ser (Protein)" => Hydrogen Ion + "Adenosine 3',5'-diphosphate" + "Heparan Sulfate, Precursor 14"  (Golgi apparatus)
   Genes: HS3ST1 or HS3ST4 or HS3ST5
   MetaNetX MNXR104165

763. Heparin-Glucosamine 3-O-Sulfotransferase
   Phosphoadenosine phosphosulfate + "Heparan Sulfate, Precursor 14" => Hydrogen Ion + "Adenosine 3',5'-diphosphate" + "Heparan Sulfate, Precursor 15"  (Golgi apparatus)
   Genes: HS3ST2 or HS3ST4 or HS3ST5
   MetaNetX MNXR104166

764. Heparin-Glucosamine 3-O-Sulfotransferase
   Phosphoadenosine phosphosulfate + "Heparan Sulfate, Precursor 15" => Hydrogen Ion + "Adenosine 3',5'-diphosphate" + Heparan Sulfate Proteoglycan  (Golgi apparatus)
   Genes: HS3ST4 or HS3ST3A1 or HS3ST3B1 or HS3ST6
   MetaNetX MNXR104167

765. "UDP-Xylose:Protein Xylosyltransferase, Endoplasmic Reticulum"
   UDP-D-Xylose + Protein-Linked Serine Residue (Glycosaminoglycan Attachment Site) => Hydrogen Ion + Uridine 5'-diphosphate + Xyl-L-Ser (Protein)  (endoplasmic reticulum)
   Genes: XYLT1 or XYLT2
   MetaNetX MNXR105263

766. "UDP-D-Galactose:D-Xylose Galactosyltransferase, Golgi Apparatus"
   Uridine diphosphategalactose + Xyl-L-Ser (Protein) => Hydrogen Ion + Uridine 5'-diphosphate + Gal-Xyl-L-Ser (Protein)  (Golgi apparatus)
   Genes: B4GALT7
   MetaNetX MNXR100017

767. "UDP-D-Galactose:Galactosylxylose Galactosyltransferase, Golgi Apparatus", EC 2.4.1.134
   Uridine diphosphategalactose + Gal-Xyl-L-Ser (Protein) => Hydrogen Ion + Uridine 5'-diphosphate + (Gal)2-Xyl-L-Ser (Protein)  (Golgi apparatus)
   Genes: B3GALT6
   KEGG R05927; MetaNetX MNXR100016

768. "UDP-D-Glucuronate:Galactosylgalactosylxylose Glucuronosyltransferase, Golgi Apparatus"
   (Gal)2-Xyl-L-Ser (Protein) + Uridine diphosphate glucuronic acid => Hydrogen Ion + Uridine 5'-diphosphate + Chondroitin Sulfate/Heparan Sulfate Linkage Region (Glca-(Gal)2-Xyl-L-Ser (Protein))  (Golgi apparatus)
   Genes: B3GAT1 or B3GAT2 or B3GAT1 or B3GAT3
   MetaNetX MNXR100174

769. "UDPgal-Chondroitin Acetylgalactosaminyltransferase I, Golgi"
   Uridine diphosphate-N-acetylgalactosamine + Chondroitin Sulfate/Heparan Sulfate Linkage Region (Glca-(Gal)2-Xyl-L-Ser (Protein)) => Hydrogen Ion + Uridine 5'-diphosphate + Chondroitin Sulfate Precursor (GalNac-Glca-(Gal)2-Xyl-L-Ser (Protein))  (Golgi apparatus)
   Genes: CSGALNACT1 or CSGALNACT2
   MetaNetX MNXR99995

770. "Chondroitin 6-Sulfotransferase, Golgi Apparatus"
   2 Phosphoadenosine phosphosulfate + Chondroitin Sulfate Precursor (GalNac-Glca-(Gal)2-Xyl-L-Ser (Protein)) => 2 Hydrogen Ion + 2 "Adenosine 3',5'-diphosphate" + "Chondroitin Sulfate C (GalNac6S-Glca) And D (GlcNac6S-Glca2S), Precursor 1"  (Golgi apparatus)
   Genes: CHST3 or CHST7
   MetaNetX MNXR104193

771. "Chondroitin Glucuronyltransferase Ii, Golgi Apparatus"
   Uridine diphosphate glucuronic acid + "Chondroitin Sulfate C (GalNac6S-Glca) And D (GlcNac6S-Glca2S), Precursor 1" => Hydrogen Ion + Uridine 5'-diphosphate + "Chondroitin Sulfate C (GalNac6S-Glca), Precursor 2"  (Golgi apparatus)
   Genes: CHPF2 or (CHPF and CHSY1) or CHSY3
   MetaNetX MNXR100167

772. "Uridine Diphosphoacetylgalactosamine-Chondroitin Acetylgalactosaminyltransferase Ii, Golgi"
   Uridine diphosphate-N-acetylglucosamine + "Chondroitin Sulfate C (GalNac6S-Glca), Precursor 2" => Hydrogen Ion + Uridine 5'-diphosphate + "Chondroitin Sulfate C (GalNac6S-Glca), Precursor 3"  (Golgi apparatus)
   Genes: (CHPF and CHSY1) or CHSY3 or CSGALNACT2 or CSGALNACT1
   MetaNetX MNXR99998

773. "Chondroitin 6-Sulfotransferase, Golgi Apparatus"
   Phosphoadenosine phosphosulfate + "Chondroitin Sulfate C (GalNac6S-Glca), Precursor 3" => Hydrogen Ion + Chondroitin Sulfate C (GalNac6S-Glca) Proteoglycan + "Adenosine 3',5'-diphosphate"  (Golgi apparatus)
   Genes: CHST3 or CHST7
   MetaNetX MNXR104195

774. "Alpha-N-Acetylglucosaminyltransferase I, Golgi Apparatus"
   Uridine diphosphate-N-acetylglucosamine + Chondroitin Sulfate/Heparan Sulfate Linkage Region (Glca-(Gal)2-Xyl-L-Ser (Protein)) => Hydrogen Ion + Uridine 5'-diphosphate + "Heparan Sulfate, Precursor 1"  (Golgi apparatus)
   Genes: EXTL3 or EXTL2
   MetaNetX MNXR100200

775. Heparan Glucuronyltransferase Ii
   Uridine diphosphate glucuronic acid + "Heparan Sulfate, Precursor 1" => Hydrogen Ion + Uridine 5'-diphosphate + "Heparan Sulfate, Precursor 2"  (Golgi apparatus)
   Genes: (EXT1 and EXT2) or (EXT1 and EXT2)
   MetaNetX MNXR100170

776. Alpha-N-Acetylglucosaminyltransferase Ii
   Uridine diphosphate-N-acetylglucosamine + "Heparan Sulfate, Precursor 2" => Hydrogen Ion + Uridine 5'-diphosphate + GlcNac-Glca-GlcNac-Glca-Gal-Gal-Xyl-L-Ser (Protein)  (Golgi apparatus)
   Genes: (EXT1 and EXT2) or EXTL3 or (EXT1 and EXT2) or EXTL1
   MetaNetX MNXR100202

777. Heparan Glucuronyltransferase Ii
   Uridine diphosphate glucuronic acid + GlcNac-Glca-GlcNac-Glca-Gal-Gal-Xyl-L-Ser (Protein) => Hydrogen Ion + Uridine 5'-diphosphate + Glca-GlcNac-Glca-GlcNac-Glca-Gal-Gal-Xyl-L-Ser (Protein)  (Golgi apparatus)
   Genes: (EXT1 and EXT2) or (EXT1 and EXT2)
   MetaNetX MNXR100171

778. Alpha-N-Acetylglucosaminyltransferase Ii
   Uridine diphosphate-N-acetylglucosamine + Glca-GlcNac-Glca-GlcNac-Glca-Gal-Gal-Xyl-L-Ser (Protein) => Hydrogen Ion + Uridine 5'-diphosphate + (GlcNac-Glca)2-GlcNac-Glca-Gal-Gal-Xyl-L-Ser (Protein)  (Golgi apparatus)
   Genes: (EXT1 and EXT2) or EXTL3 or (EXT1 and EXT2) or EXTL1
   MetaNetX MNXR100203

779. Heparan Glucuronyltransferase Ii
   Uridine diphosphate glucuronic acid + (GlcNac-Glca)2-GlcNac-Glca-Gal-Gal-Xyl-L-Ser (Protein) => Hydrogen Ion + Uridine 5'-diphosphate + Glca-(GlcNac-Glca)2-GlcNac-Glca-Gal-Gal-Xyl-L-Ser (Protein)  (Golgi apparatus)
   Genes: (EXT1 and EXT2) or (EXT1 and EXT2)
   MetaNetX MNXR100172

780. Alpha-N-Acetylglucosaminyltransferase Ii
   Uridine diphosphate-N-acetylglucosamine + Glca-(GlcNac-Glca)2-GlcNac-Glca-Gal-Gal-Xyl-L-Ser (Protein) => Hydrogen Ion + Uridine 5'-diphosphate + (GlcNac-Glca)3-GlcNac-Glca-Gal-Gal-Xyl-L-Ser (Protein)  (Golgi apparatus)
   Genes: (EXT1 and EXT2) or EXTL3 or (EXT1 and EXT2) or EXTL1
   MetaNetX MNXR100204

781. Heparan Glucuronyltransferase Ii
   Uridine diphosphate glucuronic acid + (GlcNac-Glca)3-GlcNac-Glca-Gal-Gal-Xyl-L-Ser (Protein) => Hydrogen Ion + Uridine 5'-diphosphate + Glca-(GlcNac-Glca)3-GlcNac-Glca-Gal-Gal-Xyl-L-Ser (Protein)  (Golgi apparatus)
   Genes: (EXT1 and EXT2) or (EXT1 and EXT2)
   MetaNetX MNXR100173

782. Alpha-N-Acetylglucosaminyltransferase Ii
   Uridine diphosphate-N-acetylglucosamine + Glca-(GlcNac-Glca)3-GlcNac-Glca-Gal-Gal-Xyl-L-Ser (Protein) => Hydrogen Ion + Uridine 5'-diphosphate + (GlcNac-Glca)4-GlcNac-Glca-Gal-Gal-Xyl-L-Ser (Protein)  (Golgi apparatus)
   Genes: (EXT1 and EXT2) or EXTL3 or (EXT1 and EXT2) or EXTL1
   MetaNetX MNXR100205

783. GlcNac N-Deacetylase / N-Sulfotransferase
   4 Water + 4 Phosphoadenosine phosphosulfate + (GlcNac-Glca)4-GlcNac-Glca-Gal-Gal-Xyl-L-Ser (Protein) => 4 Hydrogen Ion + 4 Acetic acid + 4 "Adenosine 3',5'-diphosphate" + (Glcn2S-Glca)4-GlcNac-Glca-Gal-Gal-Xyl-L-Ser (Protein)  (Golgi apparatus)
   Genes: NDST4 or NDST1 or NDST3 or NDST2
   MetaNetX MNXR100194

784. Heparosan-N-Sulfate-Glucuronate 5-Epimerase
   (Glcn2S-Glca)4-GlcNac-Glca-Gal-Gal-Xyl-L-Ser (Protein) => (Glcn2S-Idoa-Glcn2S-Glca)2-GlcNac-Glca-Gal-Gal-Xyl-L-Ser (Protein)  (Golgi apparatus)
   Genes: GLCE
   MetaNetX MNXR100165

785. "Uronyl 2-Sulfotransferase, Golgi"
   2 Phosphoadenosine phosphosulfate + (Glcn2S-Idoa-Glcn2S-Glca)2-GlcNac-Glca-Gal-Gal-Xyl-L-Ser (Protein) => 2 Hydrogen Ion + 2 "Adenosine 3',5'-diphosphate" + Glcn2S-Idoa-Glcn2S-Glca2S-Glcn2S-Idoa2S-Glcn2S-Glca-GlcNac-Glca-Gal-Gal-Xyl-L-Ser (Protein)  (Golgi apparatus)
   Genes: HS2ST1
   MetaNetX MNXR104158

786. "Heparan Sulfate 6-Sulfotransferase, Golgi Apparatus"
   3 Phosphoadenosine phosphosulfate + Glcn2S-Idoa-Glcn2S-Glca2S-Glcn2S-Idoa2S-Glcn2S-Glca-GlcNac-Glca-Gal-Gal-Xyl-L-Ser (Protein) => 3 Hydrogen Ion + 3 "Adenosine 3',5'-diphosphate" + "Glcn2S-Idoa-Glcn2,6Dis-Glca2S-Glcn2,6Dis-Idoa2S-Glcn2,6Dis-Glca-GlcNac-Glca-Gal-Gal-Xyl-L-Ser (Protein)"  (Golgi apparatus)
   Genes: HS6ST3 or HS6ST1 or HS6ST2 or HS6ST2
   MetaNetX MNXR104200

787. Heparin-Glucosamine 3-O-Sulfotransferase
   Phosphoadenosine phosphosulfate + "Glcn2S-Idoa-Glcn2,6Dis-Glca2S-Glcn2,6Dis-Idoa2S-Glcn2,6Dis-Glca-GlcNac-Glca-Gal-Gal-Xyl-L-Ser (Protein)" => Hydrogen Ion + "Adenosine 3',5'-diphosphate" + "Heparan Sulfate, Precursor 14"  (Golgi apparatus)
   Genes: HS3ST1 or HS3ST4 or HS3ST5
   MetaNetX MNXR104165

788. Heparin-Glucosamine 3-O-Sulfotransferase
   Phosphoadenosine phosphosulfate + "Heparan Sulfate, Precursor 14" => Hydrogen Ion + "Adenosine 3',5'-diphosphate" + "Heparan Sulfate, Precursor 15"  (Golgi apparatus)
   Genes: HS3ST2 or HS3ST4 or HS3ST5
   MetaNetX MNXR104166

789. Heparin-Glucosamine 3-O-Sulfotransferase
   Phosphoadenosine phosphosulfate + "Heparan Sulfate, Precursor 15" => Hydrogen Ion + "Adenosine 3',5'-diphosphate" + Heparan Sulfate Proteoglycan  (Golgi apparatus)
   Genes: HS3ST4 or HS3ST3A1 or HS3ST3B1 or HS3ST6
   MetaNetX MNXR104167

790. "UDP-Xylose:Protein Xylosyltransferase, Endoplasmic Reticulum"
   UDP-D-Xylose + Protein-Linked Serine Residue (Glycosaminoglycan Attachment Site) => Hydrogen Ion + Uridine 5'-diphosphate + Xyl-L-Ser (Protein)  (endoplasmic reticulum)
   Genes: XYLT1 or XYLT2
   MetaNetX MNXR105263

791. "UDP-D-Galactose:D-Xylose Galactosyltransferase, Golgi Apparatus"
   Uridine diphosphategalactose + Xyl-L-Ser (Protein) => Hydrogen Ion + Uridine 5'-diphosphate + Gal-Xyl-L-Ser (Protein)  (Golgi apparatus)
   Genes: B4GALT7
   MetaNetX MNXR100017

792. "UDP-D-Galactose:Galactosylxylose Galactosyltransferase, Golgi Apparatus", EC 2.4.1.134
   Uridine diphosphategalactose + Gal-Xyl-L-Ser (Protein) => Hydrogen Ion + Uridine 5'-diphosphate + (Gal)2-Xyl-L-Ser (Protein)  (Golgi apparatus)
   Genes: B3GALT6
   KEGG R05927; MetaNetX MNXR100016

793. "UDP-D-Glucuronate:Galactosylgalactosylxylose Glucuronosyltransferase, Golgi Apparatus"
   (Gal)2-Xyl-L-Ser (Protein) + Uridine diphosphate glucuronic acid => Hydrogen Ion + Uridine 5'-diphosphate + Chondroitin Sulfate/Heparan Sulfate Linkage Region (Glca-(Gal)2-Xyl-L-Ser (Protein))  (Golgi apparatus)
   Genes: B3GAT1 or B3GAT2 or B3GAT1 or B3GAT3
   MetaNetX MNXR100174

794. "UDPgal-Chondroitin Acetylgalactosaminyltransferase I, Golgi"
   Uridine diphosphate-N-acetylgalactosamine + Chondroitin Sulfate/Heparan Sulfate Linkage Region (Glca-(Gal)2-Xyl-L-Ser (Protein)) => Hydrogen Ion + Uridine 5'-diphosphate + Chondroitin Sulfate Precursor (GalNac-Glca-(Gal)2-Xyl-L-Ser (Protein))  (Golgi apparatus)
   Genes: CSGALNACT1 or CSGALNACT2
   MetaNetX MNXR99995

795. "Chondroitin 4-Sulfotransferase, Golgi Apparatus"
   2 Phosphoadenosine phosphosulfate + Chondroitin Sulfate Precursor (GalNac-Glca-(Gal)2-Xyl-L-Ser (Protein)) => 2 Hydrogen Ion + 2 "Adenosine 3',5'-diphosphate" + "Chondroitin Sulfate A (GalNac4S-Glca), B (Idoa2S-GalNac4S), And E (GalNac4,6Dis-Glca), Precursor 1"  (Golgi apparatus)
   Genes: CHST14 or CHST11 or CHST13 or CHST12
   MetaNetX MNXR104173

796. "Chondroitin Glucuronyltransferase Ii, Golgi Apparatus"
   "Chondroitin Sulfate A (GalNac4S-Glca), B (Idoa2S-GalNac4S), And E (GalNac4,6Dis-Glca), Precursor 1" + Uridine diphosphate glucuronic acid => Hydrogen Ion + Uridine 5'-diphosphate + "Chondroitin Sulfate A (GalNac4S-Glca) And B (Idoa2S-GalNac4S), Precursor 2"  (Golgi apparatus)
   Genes: CHPF2 or (CHPF and CHSY1) or CHSY3
   MetaNetX MNXR100166

797. "Uridine Diphosphoacetylgalactosamine-Chondroitin Acetylgalactosaminyltransferase Ii, Golgi"
   Uridine diphosphate-N-acetylglucosamine + "Chondroitin Sulfate A (GalNac4S-Glca) And B (Idoa2S-GalNac4S), Precursor 2" => Hydrogen Ion + Uridine 5'-diphosphate + "Chondroitin Sulfate A (GalNac4S-Glca) And B (Idoa2S-GalNac4S), Precursor 3"  (Golgi apparatus)
   Genes: (CHPF and CHSY1) or CHSY3 or CSGALNACT2 or CSGALNACT1
   MetaNetX MNXR99997

798. "Chondroitin 4-Sulfotransferase, Golgi Apparatus"
   Phosphoadenosine phosphosulfate + "Chondroitin Sulfate A (GalNac4S-Glca) And B (Idoa2S-GalNac4S), Precursor 3" => Hydrogen Ion + Chondroitin Sulfate A (GalNac4S-Glca) Proteoglycan + "Adenosine 3',5'-diphosphate"  (Golgi apparatus)
   Genes: CHST14 or CHST11 or CHST13 or CHST12
   MetaNetX MNXR104174

799. "Alpha-N-Acetylglucosaminyltransferase I, Golgi Apparatus"
   Uridine diphosphate-N-acetylglucosamine + Chondroitin Sulfate/Heparan Sulfate Linkage Region (Glca-(Gal)2-Xyl-L-Ser (Protein)) => Hydrogen Ion + Uridine 5'-diphosphate + "Heparan Sulfate, Precursor 1"  (Golgi apparatus)
   Genes: EXTL3 or EXTL2
   MetaNetX MNXR100200

800. Heparan Glucuronyltransferase Ii
   Uridine diphosphate glucuronic acid + "Heparan Sulfate, Precursor 1" => Hydrogen Ion + Uridine 5'-diphosphate + "Heparan Sulfate, Precursor 2"  (Golgi apparatus)
   Genes: (EXT1 and EXT2) or (EXT1 and EXT2)
   MetaNetX MNXR100170

801. Alpha-N-Acetylglucosaminyltransferase Ii
   Uridine diphosphate-N-acetylglucosamine + "Heparan Sulfate, Precursor 2" => Hydrogen Ion + Uridine 5'-diphosphate + GlcNac-Glca-GlcNac-Glca-Gal-Gal-Xyl-L-Ser (Protein)  (Golgi apparatus)
   Genes: (EXT1 and EXT2) or EXTL3 or (EXT1 and EXT2) or EXTL1
   MetaNetX MNXR100202

802. Heparan Glucuronyltransferase Ii
   Uridine diphosphate glucuronic acid + GlcNac-Glca-GlcNac-Glca-Gal-Gal-Xyl-L-Ser (Protein) => Hydrogen Ion + Uridine 5'-diphosphate + Glca-GlcNac-Glca-GlcNac-Glca-Gal-Gal-Xyl-L-Ser (Protein)  (Golgi apparatus)
   Genes: (EXT1 and EXT2) or (EXT1 and EXT2)
   MetaNetX MNXR100171

803. Alpha-N-Acetylglucosaminyltransferase Ii
   Uridine diphosphate-N-acetylglucosamine + Glca-GlcNac-Glca-GlcNac-Glca-Gal-Gal-Xyl-L-Ser (Protein) => Hydrogen Ion + Uridine 5'-diphosphate + (GlcNac-Glca)2-GlcNac-Glca-Gal-Gal-Xyl-L-Ser (Protein)  (Golgi apparatus)
   Genes: (EXT1 and EXT2) or EXTL3 or (EXT1 and EXT2) or EXTL1
   MetaNetX MNXR100203

804. Heparan Glucuronyltransferase Ii
   Uridine diphosphate glucuronic acid + (GlcNac-Glca)2-GlcNac-Glca-Gal-Gal-Xyl-L-Ser (Protein) => Hydrogen Ion + Uridine 5'-diphosphate + Glca-(GlcNac-Glca)2-GlcNac-Glca-Gal-Gal-Xyl-L-Ser (Protein)  (Golgi apparatus)
   Genes: (EXT1 and EXT2) or (EXT1 and EXT2)
   MetaNetX MNXR100172

805. Alpha-N-Acetylglucosaminyltransferase Ii
   Uridine diphosphate-N-acetylglucosamine + Glca-(GlcNac-Glca)2-GlcNac-Glca-Gal-Gal-Xyl-L-Ser (Protein) => Hydrogen Ion + Uridine 5'-diphosphate + (GlcNac-Glca)3-GlcNac-Glca-Gal-Gal-Xyl-L-Ser (Protein)  (Golgi apparatus)
   Genes: (EXT1 and EXT2) or EXTL3 or (EXT1 and EXT2) or EXTL1
   MetaNetX MNXR100204

806. Heparan Glucuronyltransferase Ii
   Uridine diphosphate glucuronic acid + (GlcNac-Glca)3-GlcNac-Glca-Gal-Gal-Xyl-L-Ser (Protein) => Hydrogen Ion + Uridine 5'-diphosphate + Glca-(GlcNac-Glca)3-GlcNac-Glca-Gal-Gal-Xyl-L-Ser (Protein)  (Golgi apparatus)
   Genes: (EXT1 and EXT2) or (EXT1 and EXT2)
   MetaNetX MNXR100173

807. Alpha-N-Acetylglucosaminyltransferase Ii
   Uridine diphosphate-N-acetylglucosamine + Glca-(GlcNac-Glca)3-GlcNac-Glca-Gal-Gal-Xyl-L-Ser (Protein) => Hydrogen Ion + Uridine 5'-diphosphate + (GlcNac-Glca)4-GlcNac-Glca-Gal-Gal-Xyl-L-Ser (Protein)  (Golgi apparatus)
   Genes: (EXT1 and EXT2) or EXTL3 or (EXT1 and EXT2) or EXTL1
   MetaNetX MNXR100205

808. GlcNac N-Deacetylase / N-Sulfotransferase
   4 Water + 4 Phosphoadenosine phosphosulfate + (GlcNac-Glca)4-GlcNac-Glca-Gal-Gal-Xyl-L-Ser (Protein) => 4 Hydrogen Ion + 4 Acetic acid + 4 "Adenosine 3',5'-diphosphate" + (Glcn2S-Glca)4-GlcNac-Glca-Gal-Gal-Xyl-L-Ser (Protein)  (Golgi apparatus)
   Genes: NDST4 or NDST1 or NDST3 or NDST2
   MetaNetX MNXR100194

809. Heparosan-N-Sulfate-Glucuronate 5-Epimerase
   (Glcn2S-Glca)4-GlcNac-Glca-Gal-Gal-Xyl-L-Ser (Protein) => (Glcn2S-Idoa-Glcn2S-Glca)2-GlcNac-Glca-Gal-Gal-Xyl-L-Ser (Protein)  (Golgi apparatus)
   Genes: GLCE
   MetaNetX MNXR100165

810. "Uronyl 2-Sulfotransferase, Golgi"
   2 Phosphoadenosine phosphosulfate + (Glcn2S-Idoa-Glcn2S-Glca)2-GlcNac-Glca-Gal-Gal-Xyl-L-Ser (Protein) => 2 Hydrogen Ion + 2 "Adenosine 3',5'-diphosphate" + Glcn2S-Idoa-Glcn2S-Glca2S-Glcn2S-Idoa2S-Glcn2S-Glca-GlcNac-Glca-Gal-Gal-Xyl-L-Ser (Protein)  (Golgi apparatus)
   Genes: HS2ST1
   MetaNetX MNXR104158

811. "Heparan Sulfate 6-Sulfotransferase, Golgi Apparatus"
   3 Phosphoadenosine phosphosulfate + Glcn2S-Idoa-Glcn2S-Glca2S-Glcn2S-Idoa2S-Glcn2S-Glca-GlcNac-Glca-Gal-Gal-Xyl-L-Ser (Protein) => 3 Hydrogen Ion + 3 "Adenosine 3',5'-diphosphate" + "Glcn2S-Idoa-Glcn2,6Dis-Glca2S-Glcn2,6Dis-Idoa2S-Glcn2,6Dis-Glca-GlcNac-Glca-Gal-Gal-Xyl-L-Ser (Protein)"  (Golgi apparatus)
   Genes: HS6ST3 or HS6ST1 or HS6ST2 or HS6ST2
   MetaNetX MNXR104200

812. Heparin-Glucosamine 3-O-Sulfotransferase
   Phosphoadenosine phosphosulfate + "Glcn2S-Idoa-Glcn2,6Dis-Glca2S-Glcn2,6Dis-Idoa2S-Glcn2,6Dis-Glca-GlcNac-Glca-Gal-Gal-Xyl-L-Ser (Protein)" => Hydrogen Ion + "Adenosine 3',5'-diphosphate" + "Heparan Sulfate, Precursor 14"  (Golgi apparatus)
   Genes: HS3ST1 or HS3ST4 or HS3ST5
   MetaNetX MNXR104165

813. Heparin-Glucosamine 3-O-Sulfotransferase
   Phosphoadenosine phosphosulfate + "Heparan Sulfate, Precursor 14" => Hydrogen Ion + "Adenosine 3',5'-diphosphate" + "Heparan Sulfate, Precursor 15"  (Golgi apparatus)
   Genes: HS3ST2 or HS3ST4 or HS3ST5
   MetaNetX MNXR104166

814. Heparin-Glucosamine 3-O-Sulfotransferase
   Phosphoadenosine phosphosulfate + "Heparan Sulfate, Precursor 15" => Hydrogen Ion + "Adenosine 3',5'-diphosphate" + Heparan Sulfate Proteoglycan  (Golgi apparatus)
   Genes: HS3ST4 or HS3ST3A1 or HS3ST3B1 or HS3ST6
   MetaNetX MNXR104167

815. "UDP-Xylose:Protein Xylosyltransferase, Endoplasmic Reticulum"
   UDP-D-Xylose + Protein-Linked Serine Residue (Glycosaminoglycan Attachment Site) => Hydrogen Ion + Uridine 5'-diphosphate + Xyl-L-Ser (Protein)  (endoplasmic reticulum)
   Genes: XYLT1 or XYLT2
   MetaNetX MNXR105263